One subsystem of FNEB6-bin-6_model_KBase_model (celawson87/reverseEcology), a genome-scale metabolic model of an organism or community that the file does not name: 4 reactions and 5 genes.
The model file names no subsystems; reactions are grouped by the subsystem or pathway that their identifiers have in BiGG, VMH, KEGG or MetaCyc, so a group may be only a fragment of its pathway.

reaction | equation | compartment | EC | gene rule | PMID
UDP-N-acetylmuramate:L-alanine ligase (ADP-forming) | ATP + L-Alanine + UDP-MurNAc -> ADP + Phosphate + H+ + UDP-N-acetylmuramoyl-L-alanine | cytosol_0 | 6.3.2.8 | FNEB6-bin-6.genome.CDS.4886 | -
UDP-N-acetylmuramoyl-L-alanine:D-glutamate ligase(ADP-forming) | ATP + D-Glutamate + UDP-N-acetylmuramoyl-L-alanine -> ADP + Phosphate + H+ + UDP-N-acetylmuramoyl-L-alanyl-D-glutamate | cytosol_0 | 6.3.2.9 | FNEB6-bin-6.genome.CDS.4889 | -
glutamate racemase | L-Glutamate <-> D-Glutamate | cytosol_0 | 5.1.1.3 | ((FNEB6-bin-6.genome.CDS.5146)) or ((FNEB6-bin-6.genome.CDS.6481)) | -
D glutamate hydro lyase cyclizing 5 oxo D proline forming | D-Glutamate <-> H2O + 5-Oxo-D-proline | cytosol_0 | 4.2.1.48 | FNEB6-bin-6.genome.CDS.5603 | -

Subsystem: D-Glutamine and D-glutamate metabolism